One subsystem of AGORA2 Escherichia coli FRIK1985, a genome-scale metabolic model of Escherichia coli FRIK1985, version 2.01: 15 reactions and 21 genes.

- D-Erythrose 4-phosphate + H2O + NAD+ <=> 4-Phospho-D-erythronate + 2 H+ + NADH in the cytosol. Erythrose 4-phosphate dehydrogenase (EC 1.2.1.72), encoded by (ECFRIK1985_RS14170 or ECFRIK1985_RS11765) or (ECFRIK1985_RS21730 or WP_000218480.1).
- 4-Phospho-D-erythronate + NAD+ <=> H+ + NADH + 2-Oxo-3-hydroxy-4-phosphobutanoate in the cytosol. Erythronate 4-phosphate (4per) dehydrogenase (EC 1.1.1.290), encoded by 1005476.3.3232_3.peg.
- L-glutamate + 2-Oxo-3-hydroxy-4-phosphobutanoate <=> 2-Oxoglutarate + O-Phospho-4-hydroxy-L-threonine in the cytosol. O-Phospho-4-hydroxy-L-threonine:2-oxoglutarate aminotransferase (EC 2.6.1.52), encoded by 1005476.3.1201.peg.
- H2O + O-Phospho-4-hydroxy-L-threonine => 4-Hydroxy-L-threonine + phosphate in the cytosol. 4-Hydroxy-L-threonine synthase (EC 4.2.3.1), encoded by ECFRIK1985_RS29965 or WP_000781063.1.
- NAD+ + O-Phospho-4-hydroxy-L-threonine <=> 2-Amino-3-oxo-4-phosphonooxybutyrate + H+ + NADH in the cytosol. NAD-dependent threonine 4-phosphate dehydrogenase (EC 1.1.1.262), encoded by 1005476.3.229_6.peg.
- 2-Amino-3-oxo-4-phosphonooxybutyrate + H+ => 3-Amino-2-oxopropyl phosphate + CO2 in the cytosol. 4-hydroxythreonine-4-phosphate dehydrogenase (EC 1.1.1.262), encoded by ECFRIK1985_RS01435 or WP_000241259.1.
- 3-Amino-2-oxopropyl phosphate + 1-deoxy-D-xylulose 5-phosphate => 2 H2O + H+ + Pyridoxine 5-phosphate + phosphate in the cytosol. pyridoxine 5-phosphate synthase (EC 2.6.99.2), encoded by 1005476.3.3485.peg.
- O2 + Pyridoxine 5-phosphate => Hydrogen peroxide + Pyridoxal 5-phosphate in the cytosol. Pyridoxine 5-Phosphate Oxidase (EC 1.4.3.5), encoded by 1005476.3.2308.peg.
- H2O + Pyridoxal 5-phosphate => phosphate + Pyridoxal in the cytosol. Pyridoxal 5-Phosphate Phosphatase (EC 3.1.3.74), encoded by 1005476.3.992_16.peg.
- ATP + Pyridoxal => ADP + H+ + Pyridoxal 5-phosphate in the cytosol. Pyridoxal Kinase (EC 2.7.1.35), encoded by 1005476.3.2306_11.peg or 1005476.3.3338_11.peg.
- NAD+ + Pyridoxine 5-phosphate => H+ + NADH + Pyridoxal 5-phosphate in the cytosol. pyridoxine 5-phosphate oxidase (anaerboic (EC 1.4.3.5), no gene assigned.
- NAD+ + O-Phospho-4-hydroxy-L-threonine <=> 3-Amino-2-oxopropyl phosphate + CO2 + NADH in the cytosol. 4-(phosphonooxy)threonine:NAD oxidoreductase, encoded by WP_000241259.1 or ECFRIK1985_RS01435.
- ATP + Pyridoxamine => ADP + H+ + Pyridoxamine 5-phosphate in the cytosol. Pyridoxamine Kinase (EC 2.7.1.35), encoded by (ECFRIK1985_RS19070 or ECFRIK1985_RS13410) or (ECFRIK1985_RS29960 or WP_000241671.1).
- H2O + O2 + Pyridoxamine 5-phosphate => Hydrogen peroxide + Ammonium + Pyridoxal 5-phosphate in the cytosol. Pyridoxamine 5-Phosphate Oxidase (EC 1.4.3.5), encoded by ECFRIK1985_RS13420.
- ATP + Pyridoxine => ADP + H+ + Pyridoxine 5-phosphate in the cytosol. Pyridoxine Kinase (EC 2.7.1.35), encoded by (ECFRIK1985_RS19070 or ECFRIK1985_RS13410) or (ECFRIK1985_RS29960 or WP_000241671.1).

Subsystem: Vitamin B6 metabolism